Organism: Saccharomyces cerevisiae
Category: Metabolite Pathway / Metabolic

Reactions
1. Hydrogen Ion + Glycerone phosphate + NADPH => NADP + Glycerol 3-phosphate
2. (2E)-Hexadecenoyl-CoA + Glycerol 3-phosphate => Coenzyme A + 1-palmitoylglycerol 3-phosphate; enzyme: Glycerol-3-phosphate O-acyltransferase (GPT2, SCT1)
3. Palmityl-CoA + 1-palmitoylglycerol 3-phosphate => Coenzyme A + PA(10:0/14:0); enzyme: oleoyl-CoA: lysophosphatidate acyltransferase (LOA1, ALE1, TGL4, SLC1, TGL5)
4. Transport: PA(10:0/14:0) [Mitochondrial Outer Membrane] => PA(10:0/14:0) [Inner Membrane]; transporter: Ups1/Mdm35p heterodimer (UPS1, MDM35)
5. Transport: PA(10:0/14:0) [Endoplasmic Reticulum] => PA(10:0/14:0) [Mitochondrial Outer Membrane]; transporter: ERMES COMPLEX (MMM1, MDM12, MDM10, MDM34)
6. PA(10:0/14:0) + Cytidine triphosphate + Hydrogen Ion => CDP-DG(10:0/14:0) + Pyrophosphate; enzyme: Phosphatidate cytidylyltransferase (CDS1, TAM41); EC 2.7.7.41
7. CDP-DG(10:0/14:0) + Glycerol 3-phosphate => Cytidine monophosphate + PGP(16:0/16:0) + Hydrogen Ion; enzyme: CDP-diacylglycerol--glycerol-3-phosphate 3-phosphatidyltransferase (PGS1); EC 2.7.8.5
8. Water + PGP(16:0/16:0) => PG(16:0/16:0) + Phosphate; enzyme: Phosphatidylglycerophosphatase GEP4, mitochondrial (GEP4); EC 3.1.3.27
9. PG(16:0/16:0) + CDP-DG(18:0/20:0) => Cytidine monophosphate + Hydrogen Ion + CL(10:0/14:0/18:0/20:0); enzyme: Cardiolipin synthase (CMP-forming) (CRD1); EC 2.7.8.41
10. CL(10:0/14:0/18:0/20:0) => CL(10:0/14:0/18:0/20:0) (the change is not specified)
11. CL(10:0/14:0/18:0/20:0) => 1-MLCL(0:0/14:0/18:0/20:0); enzyme: lipase Cldp1 (CENPK1137D_3078)
12. 1-MLCL(0:0/14:0/18:0/20:0) => 2-MLCL(14:0/18:0/20:0/0:0)
13. 2-MLCL(14:0/18:0/20:0/0:0) => 2-MLCL(14:0/18:0/20:0/0:0) (the change is not specified)
14. 2-MLCL(14:0/18:0/20:0/0:0) => CL(10:0/14:0/18:0/20:0); enzyme: transacylase Taz1p (CENPK1137D_1833)

Proteins
Glycerol-3-phosphate O-acyltransferase 2 (GPT2, P36148); Glycerol-3-phosphate O-acyltransferase 1 (SCT1, P32784); acyl-CoA:lyso-phospholipid acyltransferase (ALE1, Q08548); Probable 1-acyl-sn-glycerol-3-phosphate acyltransferase (SLC1, P33333); Lipase 4 (TGL4, P36165); Lysophosphatidic acid:oleoyl-CoA acyltransferase 1 (LOA1, Q06508); Lipase 5 (TGL5, Q12043); CDP-diacylglycerol--glycerol-3-phosphate 3-phosphatidyltransferase (PGS1, P25578); Phosphatidate cytidylyltransferase, mitochondrial (TAM41, P53230); Phosphatidylglycerophosphatase GEP4, mitochondrial (GEP4, P38812); Protein UPS1, mitochondrial (UPS1, Q05776); Mitochondrial distribution and morphology protein 34 (MDM34, P53083); Phosphatidate cytidylyltransferase (CDS1, P38221); Mitochondrial distribution and morphology protein 35 (MDM35, O60200); Maintenance of mitochondrial morphology protein 1 (MMM1, P41800); Mitochondrial distribution and morphology protein 10 (MDM10, P18409); Mitochondrial distribution and morphology protein 12 (MDM12, Q92328); Cardiolipin synthase (CMP-forming) (CRD1, Q07560); lipase Cldp1 (CENPK1137D_3078, N1P9W4); transacylase Taz1p (CENPK1137D_1833, N1NWI7)

Metabolites
(2E)-Hexadecenoyl-CoA; 1-MLCL(0:0/14:0/18:0/20:0); 1-palmitoylglycerol 3-phosphate; 2-MLCL(14:0/18:0/20:0/0:0); CDP-DG(10:0/14:0); CDP-DG(18:0/20:0); CL(10:0/14:0/18:0/20:0); Coenzyme A; Cytidine monophosphate; Cytidine triphosphate; Glycerol 3-phosphate; Glycerone phosphate; Hydrogen Ion; NADP; NADPH; PA(10:0/14:0); PG(16:0/16:0); PGP(16:0/16:0); Palmityl-CoA; Phosphate; Pyrophosphate; Water

Summary
The biosynthesis of cardiolipin (CL) begins in the endoplasmic reticulum. Glycerone phosphate interacts with an NADPH resulting in the release of NADP and glycerol 3-phosphate. Glycerol 3-phosphate reacts with glycerol-3-phosphate O-acyltransferase resulting in the release of 1-acyl-sn-glycerol 3-phosphate (lysophosphatidic acid or LysoPA). The resulting compound reacts with an acyl-CoA via lysophosphatidate acyltransferase, resulting in the release of a phosphatidic acid (PA or 1,2-diacyl-sn-glycerol 3-phosphate). Phosphatidic acid is transported to the mitochondrial outer membrane. Once in, it gets transported into the mitochondrial inner membrane. The phosphatidic acid reacts with cytidine triphosphate through a phosphatidate cytidyltransferase resulting in the release of a CDP-diacylglycerol (CDP-DG). The resulting compound reacts with a glycerol 3-phosphate through a CDP-diacylglycerol-glycerol-3-phosphate 3-phosphatidyltransferase resulting in the release of cytidine monophosphate and phosphatidylglycerophosphate (PGP). PGP reacts with phosphatidylglycerophosphatase GEP4 resulting in the release of phosphatidylglycerol (PG). PG reacts with a CDP-DG through a cardiolipin synthase resulting in the release of CL and cytidine monophosphate. Cardiolipin remodelling begins with the removal of an acyl chain to form 1-monolysocardiolipin (1-MLCL) via the lipase Cld1p. This is followed by the enzyme Taz1p transferring an acyl chain from a phospholipid (e.g. phosphatidylcholine) to reform cardiolipin.

References
PMID 8196651, PMID 7961476, PMID 15210723, PMID 7476212, PMID 8789261, PMID 9169874, PMID 11544256, PMID 8196765, PMID 24374639, PMID 7608137, PMID 1332308, PMID 8972579, PMID 8203164

Pathway: Cardiolipin Biosynthesis CL(10:0/14:0/18:0/20:0) (SMP0003336, PW004134)